One subsystem of Path2Models BMID000000142460, a genome-scale metabolic model of Mycobacterium canettii CIPT 140060008: 1 reaction and 1 gene.
The model assigns no subsystems; reactions are grouped by the KEGG pathway of their KEGG reaction, so a group may be only a fragment of its pathway. Arrows are two-way because the pipeline did not curate directions.

1. R07940, EC 2.3.1.5
   1,7-dimethylxanthine <-> 5-acetamido-6-formamido-3-methyluracil  (intracellular)
   Genes: BN44_110058

Subsystem: Caffeine metabolism